Cardiolipin Biosynthesis CL(14:0/i-16:0/i-17:0/25:0) (SMP0278123)

Organism: Mus musculus
Category: Metabolite Pathway / Metabolic

Description:
Cardiolipin (CL) is an important component of the inner mitochondrial membrane where it constitutes about 20% of the total lipid composition. It is essential for the optimal function of numerous enzymes that are involved in mitochondrial energy metabolism (Wikipedia). Cardiolipin biosynthesis occurs mainly in the mitochondria, but there also exists an alternative synthesis route for CDP-diacylglycerol that takes place in the endoplasmic reticulum. This second route may supplement this pathway. All membrane-localized enzymes are coloured dark green in the image. First, dihydroxyacetone phosphate (or glycerone phosphate) from glycolysis is used by the cytosolic enzyme glycerol-3-phosphate dehydrogenase [NAD(+)] to synthesize sn-glycerol 3-phosphate. Second, the mitochondrial outer membrane enzyme glycerol-3-phosphate acyltransferase esterifies an acyl-group to the sn-1 position of sn-glycerol 3-phosphate to form 1-acyl-sn-glycerol 3-phosphate (lysophosphatidic acid or LPA). Third, the enzyme 1-acyl-sn-glycerol-3-phosphate acyltransferase converts LPA into phosphatidic acid (PA or 1,2-diacyl-sn-glycerol 3-phosphate) by esterifying an acyl-group to the sn-2 position of the glycerol backbone. PA is then transferred to the inner mitochondrial membrane to continue cardiolipin synthesis. Fourth, magnesium-dependent phosphatidate cytidylyltransferase catalyzes the conversion of PA into CDP-diacylglycerol. Fifth, CDP-diacylglycerol--glycerol-3-phosphate 3-phosphatidyltransferase synthesizes phosphatidylglycerophosphate (PGP). Sixth, phosphatidylglycerophosphatase and protein-tyrosine phosphatase dephosphorylates PGP to form phosphatidylglycerol (PG). Last, cardiolipin synthase catalyzes the synthesis of cardiolipin by transferring a phosphatidyl group from a second CDP-diacylglycerol to PG. It requires a divalent metal cation cofactor.

References:
PMID 3027100, PMID 3755721, PMID 3015943, PMID 1721057, PMID 16682971, PMID 16141072